protein (wtscott31/megasphaera-mjr8396c-gem): PWY-8017-2
Organism: Bifidobacterium adolescentis
9 reactions and 2 genes.

1. L-Aspartate:2-oxoglutarate aminotransferase, EC 2.6.1.1, 2.6.1.57, 2.6.1.27
   2-Oxoglutarate + L-Aspartate <=> L-Glutamate + Oxaloacetate  (cytosol)
   Genes: WP_038443973.1 or WP_173401851.1

2. L-Tryptophan:2-oxoglutarate aminotransferase, EC 2.6.1.1, 2.6.1.57, 2.6.1.27
   2-Oxoglutarate + L-Tryptophan <=> L-Glutamate + Indolepyruvate  (cytosol)
   Genes: WP_038443973.1 or WP_173401851.1

3. L-Phenylalanine:2-oxoglutarate aminotransferase, EC 2.6.1.1, 2.6.1.57, 2.6.1.27
   2-Oxoglutarate + L-Phenylalanine <=> L-Glutamate + Phenylpyruvate  (cytosol)
   Genes: WP_038443973.1 or WP_173401851.1

4. L-Tyrosine:2-oxoglutarate aminotransferase, EC 2.6.1.1, 2.6.1.57, 2.6.1.27
   2-Oxoglutarate + L-Tyrosine <=> L-Glutamate + p-hydroxyphenylpyruvate  (cytosol)
   Genes: WP_038443973.1 or WP_173401851.1

5. L-Cysteine:2-oxoglutarate aminotransferase, EC 2.6.1.1, 2.6.1.57, 2.6.1.27
   2-Oxoglutarate + L-Cysteine <=> L-Glutamate + Mercaptopyruvate  (cytosol)
   Genes: WP_038443973.1 or WP_173401851.1

6. L-Cysteate:2-oxoglutarate aminotransferase, EC 2.6.1.1, 2.6.1.57, 2.6.1.27
   2-Oxoglutarate + L-Cysteate <=> L-Glutamate + 3-Sulfopyruvate  (cytosol)
   Genes: WP_038443973.1 or WP_173401851.1

7. 3-Sulfino-L-alanine:2-oxoglutarate aminotransferase, EC 2.6.1.1, 2.6.1.57, 2.6.1.27
   2-Oxoglutarate + 3-Sulfinoalanine <=> L-Glutamate + 3-Sulfinopyruvate  (cytosol)
   Genes: WP_038443973.1 or WP_173401851.1

8. 5-Hydroxy-L-tryptophan:2-oxoglutarate aminotransferase, EC 2.6.1.1, 2.6.1.57, 2.6.1.27
   2-Oxoglutarate + 5-Hydroxy-L-tryptophan <=> L-Glutamate + 5-Hydroxyindolepyruvate  (cytosol)
   Genes: WP_038443973.1 or WP_173401851.1

9. L-erythro-4-Hydroxyglutamate:2-oxoglutarate aminotransferase, EC 2.6.1.1, 2.6.1.57, 2.6.1.27
   2-Oxoglutarate + (2S,4R)-2-amino-4-hydroxypentanedioate <=> L-Glutamate + (2R)-2-hydroxy-4-oxopentanedioate  (cytosol)
   Genes: WP_038443973.1 or WP_173401851.1

Genes: WP_038443973.1, WP_173401851.1